inosine-5'-phosphate biosynthesis II in Methanobrevibacter smithii ATCC 35061
Subsystem of Generated by homology with MetaCyc database (JunGeng/Microbiota-D3), a genome-scale metabolic model of Methanobrevibacter smithii ATCC 35061. It holds 4 reactions and 4 genes.

1. inosine monophosphate cyclohydrolase;IMP cyclohydrolase (IMPCYCLOHYDROLASE-RXN), EC 3.5.4.10
   IMP + H2O ⇌ 5-formamido-1-(5-phospho-D-ribosyl)-imidazole-4-carboxamide  (system)
   Genes: MSM_RS04915 [WP_004032959.1]
   Rhea 18448; KEGG R01127

2. phosphoribosylaminoimidazole carboxylase (AIRCARBOXY-RXN), EC 4.1.1.21
   5-amino-1-(5-phospho-D-ribosyl)imidazole-4-carboxylate + 2 H+ ⇌ 5-amino-1-(5-phospho-beta-D-ribosyl)imidazole + CO2  (system)
   Genes: purE [WP_011954411.1]
   Rhea 10794; KEGG R04209

3. phosphoribosylaminoimidazole-succinocarboxamide synthase;phosphoribosylamidoimidazole-succinocarboxamide synthetase (SAICARSYN-RXN), EC 6.3.2.6
   ATP + L-aspartate + 5-amino-1-(5-phospho-D-ribosyl)imidazole-4-carboxylate → ADP + 5'-phosphoribosyl-4-(N-succinocarboxamide)-5-aminoimidazole + H+ + phosphate  (system)
   Genes: purC [WP_004035282.1]
   Rhea 22628; KEGG R04591

4. adenylosuccinate lyase;SAICAR lyase;5'-phosphoribosyl-4-(N-succinocarboxamide)-5-aminoimidazole lyase (AICARSYN-RXN), EC 4.3.2.2
   5'-phosphoribosyl-4-(N-succinocarboxamide)-5-aminoimidazole ⇌ 5-amino-1-(5-phospho-D-ribosyl)imidazole-4-carboxamide + fumarate  (system)
   Genes: purB [WP_004032787.1]
   Rhea 23923; KEGG R04559

Genes: MSM_RS04915, purE, purB, purC